E. coli iJR904 (bioasp/meneco-pp), a genome-scale metabolic model of an organism or community that the file does not name: subsystems with one or two reactions
The model file names no subsystems; reactions are grouped by the subsystem or pathway that their identifiers have in BiGG, VMH, KEGG or MetaCyc, so a group may be only a fragment of its pathway.

Alternate Carbon
- acon-T + S-Adenosyl-L-methionine => E-3-carboxy-2-pentenedioate 6-methyl ester + S-Adenosyl-L-homocysteine in the cytosol. Trans-aconitate methyltransferase (EC 2.1.1.144), no gene assigned.

Methionine and cysteine metabolism
- S-Adenosyl-L-homocysteine + H2O <=> hcys-L + Adenosine in the cytosol. AHC, no gene assigned.

Purine metabolism
- Allantoin [extraorganism] + H+ [extraorganism] <=> H+ [cytosol] + Allantoin [cytosol]. Allantoin transport in via proton symport, no gene assigned.

ARG transport
- arg-L [extraorganism] + Ornithine [cytosol] <=> Ornithine [extraorganism] + arg-L [cytosol]. Arginine/ornithine antiporter, no gene assigned.

ATP-driven transport
- asn-L [extraorganism] + ATP C10H12N5O13P3 [cytosol] + H2O [cytosol] => ADP C10H12N5O10P2 [cytosol] + H+ [cytosol] + Phosphate [cytosol] + asn-L [cytosol]. L-asparagine transport via ABC system, no gene assigned.
- ATP C10H12N5O13P3 [cytosol] + H2O [cytosol] + lys-L [extraorganism] => ADP C10H12N5O10P2 [cytosol] + H+ [cytosol] + Phosphate [cytosol] + lys-L [cytosol]. L-lysine transport via ABC system (EC 3.6.3.21), no gene assigned.

Biomass and maintenance functions
- ATP C10H12N5O13P3 + H2O => ADP C10H12N5O10P2 + H+ + Phosphate in the cytosol. ATP maintenance requirement (EC 3.6.1.15, 3.6.1.3, 3.6.1.5), no gene assigned.

Glycine, serine and threonine metabolism
- Betaine aldehyde + H2O + Nicotinamide adenine dinucleotide => 2 H+ + Glycine betaine + Nicotinamide adenine dinucleotide - reduced in the cytosol. Betaine-aldehyde dehydrogenase (EC 1.2.1.8), no gene assigned.

Alternate Carbon and Nitrogen source, Amines and Polyamines Metabolism
- Betaine aldehyde + H2O + Nicotinamide adenine dinucleotide phosphate => 2 H+ + Nicotinamide adenine dinucleotide phosphate - reduced + Glycine betaine in the cytosol. Betaine-aldehyde dehydrogenase (EC 1.2.1.8), no gene assigned.

ROS Detoxification
- 2 Hydrogen peroxide => 2 H2O + O2 in the cytosol. Catalase (EC 1.11.1.21, 1.11.1.6), no gene assigned.
- 2 H+ + 2 Superoxide anion => Hydrogen peroxide + O2 in the cytosol. Superoxide dismutase (EC 1.15.1.1), no gene assigned.

Secondary transporters
- 2-Dehydro-3-deoxy-D-gluconate [extraorganism] + H+ [extraorganism] <=> H+ [cytosol] + 2-Dehydro-3-deoxy-D-gluconate [cytosol]. 2-dehydro-3-deoxy-D-gluconate transport via proton symport, reversible, no gene assigned.

Fatty Acid Metabolism
- ATP C10H12N5O13P3 + 7 Coenzyme A + 6 Flavin adenine dinucleotide oxidized + 6 H2O + 6 Nicotinamide adenine dinucleotide + Tetradecanoate (n-C14:0) => 6 H+ + 6 Flavin adenine dinucleotide reduced + Diphosphate + AMP C10H12N5O7P + 7 Acetyl-CoA + 6 Nicotinamide adenine dinucleotide - reduced in the cytosol. Fatty acid oxidation (tetradecanoate), no gene assigned.
- ATP C10H12N5O13P3 + 9 Coenzyme A + 8 Flavin adenine dinucleotide oxidized + 8 H2O + 8 Nicotinamide adenine dinucleotide + Octadecanoate (n-C18:0) => 8 H+ + 8 Flavin adenine dinucleotide reduced + Diphosphate + AMP C10H12N5O7P + 9 Acetyl-CoA + 8 Nicotinamide adenine dinucleotide - reduced in the cytosol. Fatty acid oxidation (octadecanoate), no gene assigned.

Heme synthesis
- L-Glutamate 1-semialdehyde => 5-Amino-4-oxopentanoate in the cytosol. G1SATi, no gene assigned.

Galactose metabolism
- D-Glucose 1-phosphate + H+ + UTP C9H11N2O15P3 <=> UDPglucose + Diphosphate in the cytosol. GALU, no gene assigned.

Methylglyoxal Metabolism
- H2O + (R)-S-Lactoylglutathione => Reduced glutathione + H+ + lac-D in the cytosol. Hydroxyacylglutathione hydrolase (EC 3.1.2.6), no gene assigned.

Butanoate metabolism
- CO2 + H2O <=> H+ + Bicarbonate in the cytosol. HCO3 equilibration reaction (EC 4.2.1.1), no gene assigned.

Ubiquinone and other terpenoid-quinone biosynthesis
- Chorismate => Isochorismate in the cytosol. ICHORSi, no gene assigned.

Polyprenyl Metabolism
- 2-C-methyl-D-erythritol 2,4-cyclodiphosphate + H+ => H2O + 1-hydroxy-2-methyl-2-(E)-butenyl 4-diphosphate in the cytosol. 2C-methyl-D-erythritol 2,4 cyclodiphosphate dehydratase, no gene assigned.

Propanoate metabolism
- Cis-2-Methylaconitate + H2O => Methylisocitrate in the cytosol. MICITD, no gene assigned.

Oxidoreduction of electron transfer metabolites
- 4.5 H+ [cytosol] + Nicotinamide adenine dinucleotide - reduced [cytosol] + Ubiquinone-8 [cytosol] => 3.5 H+ [extraorganism] + Nicotinamide adenine dinucleotide [cytosol] + Ubiquinol-8 [cytosol]. NADH dehydrogenase (ubiquinone-8 & 3.5 protons) (EC 1.6.5.3), no gene assigned.

ORN transport
- ATP C10H12N5O13P3 [cytosol] + H2O [cytosol] + Ornithine [extraorganism] => ADP C10H12N5O10P2 [cytosol] + H+ [cytosol] + Phosphate [cytosol] + Ornithine [cytosol]. Ornithine transport via ABC system (EC 3.6.3.21), no gene assigned.

Vitamin B6 metabolism
- O2 + Pyridoxine 5'-phosphate <=> Hydrogen peroxide + Pyridoxal 5'-phosphate in the cytosol. PDX5PO, no gene assigned.

Peptidoglycan Metabolism
- Undecaprenyl-diphospho-N-acetylmuramoyl-(N-acetylglucosamine)-L-ala-D-glu-meso-2,6-diaminopimeloyl-D-ala-D-ala => H+ + Peptidoglycan subunit of Escherichia coli + Undecaprenyl diphosphate in the cytosol. Peptidoglycan subunit synthesis, no gene assigned.

PEP-dependent transporter
- Phosphoenolpyruvate [cytosol] + sbt-D [extraorganism] => D-Sorbitol 6-phosphate [cytosol] + Pyruvate [cytosol]. D-sorbitol transport via PEP:Pyr PTS, no gene assigned.

SUCC transport
- ATP C10H12N5O13P3 [cytosol] + H2O [cytosol] + Succinate [extraorganism] => ADP C10H12N5O10P2 [cytosol] + Succinate [cytosol] + H+ [cytosol] + Phosphate [cytosol]. Succinate transport via ABC system, no gene assigned.

FUM transport
- Fumarate [extraorganism] + Succinate [cytosol] <=> Succinate [extraorganism] + Fumarate [cytosol]. Succinate:fumarate antiporter, no gene assigned.

Thiamine metabolism
- ATP C10H12N5O13P3 + Thiamin <=> ADP C10H12N5O10P2 + H+ + Thiamin monophosphate in the cytosol. TMKr, no gene assigned.

Starch and sucrose metabolism
- H2O + Trehalose => 2 glc-D in the extraorganism. Alpha,alpha-trehalase (EC 3.2.1.28), no gene assigned.

Glyoxylate and dicarboxylate metabolism
- 2-Hydroxy-3-oxopropanoate + H+ + Nicotinamide adenine dinucleotide - reduced => Nicotinamide adenine dinucleotide + (R)-Glycerate in the cytosol. TRSAR, no gene assigned.